Linoleic acid metabolism in Bos taurus
Subsystem of Path2Models BMID000000140566, a genome-scale metabolic model of Bos taurus. It holds 4 reactions and 33 genes.
The model assigns no subsystems; reactions are grouped by the KEGG pathway of their KEGG reaction, so a group may be only a fragment of its pathway. Arrows are two-way because the pipeline did not curate directions.

1. R07055 (MNXR17106_i), EC 1.14.14.1
   H2O + NADP(+) + 9,10-epoxy-12-cis-octadecenoate ⇌ H(+) + linoleate + dioxygen + NADPH  (intracellular)
   Genes: CYP2E1 or CYP3A28 or CYP1A2 or CYP3A74 or CYP2J30 or CYP2C23 or CYP3A76 or LOC530929 or CYP2C90

2. R07056 (MNXR60358_i), EC 1.14.13.-, 1.14.14.1
   H2O + NADP(+) + (+)-vernolate ⇌ H(+) + linoleate + dioxygen + NADPH  (intracellular)
   Genes: CYP2E1 or CYP3A28 or CYP1A2 or CYP3A74 or CYP2J30 or CYP2C23 or CYP3A76 or LOC530929 or CYP2C90

3. Linoleate:oxygen 13-oxidoreductase (MNXR7416_i), EC 1.13.11.12, 1.13.11.31, 1.13.11.33
   linoleate + dioxygen ⇌ 13(S)-HPODE(1-)  (intracellular)
   Genes: ALOX15 or MetaCyc_ENSBTAG00000015210_MONOMER

4. Phosphatidylcholine 2-acylhydrolase (MNXR48787_i), EC 3.1.1.4
   linoleate + 1-acylglycerophosphocholine ⇌ a 1,2-diacyl-sn-glycero-3-phosphocholine + H2O  (intracellular)
   Genes: PLA2G12B or PLA2G4A or PLA2G1B or PLA2G2D1 or PLA2G2D4 or PLA2G2C or PLA2G4B or PLA2G2E or PLB1 or PLA2G16 or LOC507201 or LOC521383 or PLA2G4F or PLA2G4A or PLA2G4E or PLA2G12A or PLA2G3 or PLA2G4D or PLA2G6 or PLA2G2F or LOC613966 or PLA2G5 or LOC615045